A KEGG organism pathway
Organism: Nocardioides renjunii (Prokaryotes > Bacteria > Actinomycetota > Nocardioides)
Genes are placed on KEGG's reference pathway by orthology. The organism may not use every step.
Only part of this genome's gene assignments is listed here. (part 2 of 4)

[Reaction sequence 18]
1) 3-Phospho-D-glycerate <=> 3-Phosphonooxypyruvate. 3-Phospho-D-glycerate + NAD+ <=> 3-Phosphonooxypyruvate + NADH + H+ (R01513, EC 1.1.1.95). Catalysed by D-3-phosphoglycerate dehydrogenase / 2-oxoglutarate reductase: serA (SHK17_14465).
2) 3-Phosphonooxypyruvate <=> O-Phospho-L-serine. O-Phospho-L-serine + 2-Oxoglutarate <=> 3-Phosphonooxypyruvate + L-Glutamate (R04173, EC 2.6.1.52). Catalysed by phosphoserine aminotransferase: serC (SHK17_17970).
3) O-Phospho-L-serine <=> L-Serine. O-Phospho-L-serine + H2O <=> L-Serine + Orthophosphate (R00582, EC 3.1.3.3). Catalysed by phosphoserine phosphatase: serB (SHK17_11810).

[Reaction sequence 19 (genes listed for only part of it)]
1) L-Valine <=> 3-Methyl-2-oxobutanoic acid. Reaction R01214.
2) 3-Methyl-2-oxobutanoic acid <=> 2-Dehydropantoate. 5,10-Methylenetetrahydrofolate + 3-Methyl-2-oxobutanoic acid + H2O <=> Tetrahydrofolate + 2-Dehydropantoate (R01226, EC 2.1.2.11). Catalysed by 3-methyl-2-oxobutanoate hydroxymethyltransferase: panB (SHK17_07845).
3) 2-Dehydropantoate <=> (R)-Pantoate. Reaction R02472.
4) New starting compound: L-Aspartate <=> beta-Alanine. L-Aspartate <=> beta-Alanine + CO2 (R00489, EC 4.1.1.11). Catalysed by aspartate 1-decarboxylase: panD (SHK17_02460).
5) (R)-Pantoate + beta-Alanine <=> Pantothenate. ATP + (R)-Pantoate + beta-Alanine <=> AMP + Diphosphate + Pantothenate (R02473, EC 6.3.2.1). Catalysed by pantoate--beta-alanine ligase: panC (SHK17_02455).

[Reaction sequence 20 (genes listed for only part of it)]
1) Pantothenate <=> D-4'-Phosphopantothenate. ATP + Pantothenate <=> ADP + D-4'-Phosphopantothenate (R03018, EC 2.7.1.33). Catalysed by type I pantothenate kinase: coaA (SHK17_04375).
2) D-4'-Phosphopantothenate <=> (R)-4'-Phosphopantothenoyl-L-cysteine. Reaction R04230 or R04231.
3) (R)-4'-Phosphopantothenoyl-L-cysteine <=> Pantetheine 4'-phosphate. Reaction R03269.
4) Pantetheine 4'-phosphate <=> Dephospho-CoA. ATP + Pantetheine 4'-phosphate <=> Diphosphate + Dephospho-CoA (R03035, EC 2.7.7.3). Catalysed by pantetheine-phosphate adenylyltransferase: coaD (SHK17_14105).
5) Dephospho-CoA <=> CoA. ATP + Dephospho-CoA <=> ADP + CoA (R00130, EC 2.7.1.24). Catalysed by dephospho-CoA kinase: coaE (SHK17_09275).

[Reaction sequence 21]
1) Carbamoyl phosphate + L-Ornithine <=> L-Citrulline. Carbamoyl phosphate + L-Ornithine <=> Orthophosphate + L-Citrulline (R01398, EC 2.1.3.3). Catalysed by ornithine carbamoyltransferase: argF (SHK17_11400).
2) L-Citrulline + L-Aspartate <=> N-(L-Arginino)succinate. ATP + L-Citrulline + L-Aspartate <=> AMP + Diphosphate + N-(L-Arginino)succinate (R01954, EC 6.3.4.5). Catalysed by argininosuccinate synthase: argG (SHK17_11390).
3) N-(L-Arginino)succinate <=> L-Arginine + Fumarate. N-(L-Arginino)succinate <=> Fumarate + L-Arginine (R01086, EC 4.3.2.1). Catalysed by argininosuccinate lyase: argH (SHK17_11385).

[Reaction sequence 22 (genes listed for only part of it)]
1) L-Ornithine <=> L-Glutamate 5-semialdehyde. L-Ornithine + 2-Oxoglutarate <=> L-Glutamate 5-semialdehyde + L-Glutamate (R00667, EC 2.6.1.13). Catalysed by ornithine--oxo-acid transaminase: rocD (SHK17_07050).
2) L-Glutamate 5-semialdehyde <=> (S)-1-Pyrroline-5-carboxylate. L-Glutamate 5-semialdehyde <=> (S)-1-Pyrroline-5-carboxylate + H2O (R03314). Non-enzymatic.
3) (S)-1-Pyrroline-5-carboxylate <=> L-Proline. L-Proline + NAD+ <=> (S)-1-Pyrroline-5-carboxylate + NADH + H+ (R01248, EC 1.5.1.2). Catalysed by pyrroline-5-carboxylate reductase: proC (SHK17_02600). Alternatively: L-Proline + NADP+ <=> (S)-1-Pyrroline-5-carboxylate + NADPH + H+ (R01251, EC 1.5.1.2). Catalysed by pyrroline-5-carboxylate reductase: proC.
4) L-Proline <=> (S)-1-Pyrroline-5-carboxylate. Reaction R01253.

[Reaction sequence 23 (genes listed for only part of it)]
1) IMP <=> N6-(1,2-Dicarboxyethyl)-AMP. Reaction R01135.
2) N6-(1,2-Dicarboxyethyl)-AMP <=> AMP. N6-(1,2-Dicarboxyethyl)-AMP <=> Fumarate + AMP (R01083, EC 4.3.2.2). Catalysed by adenylosuccinate lyase: purB.
3) AMP => ADP. Reaction R00127 or R00333.
4) ADP <=> ATP. ATP + NDP <=> ADP + Nucleoside triphosphate (R00331, EC 2.7.4.6). Catalysed by nucleoside-diphosphate kinase: ndk (SHK17_14865).

[Reaction sequence 24 (genes listed for only part of it)]
1) D-Glucose 1-phosphate <=> dTDP-glucose. dTTP + D-Glucose 1-phosphate <=> Diphosphate + dTDP-glucose (R02328, EC 2.7.7.24). Catalysed by glucose-1-phosphate thymidylyltransferase: rfbA (SHK17_18220).
2) dTDP-glucose <=> dTDP-4-oxo-6-deoxy-D-glucose. dTDP-glucose <=> dTDP-4-oxo-6-deoxy-D-glucose + H2O (R06513, EC 4.2.1.46). Catalysed by dTDP-glucose 4,6-dehydratase: rfbB (SHK17_18230).
3) dTDP-4-oxo-6-deoxy-D-glucose <=> dTDP-4-dehydro-beta-L-rhamnose. Reaction R06514.
4) dTDP-4-dehydro-beta-L-rhamnose <=> dTDP-L-rhamnose. Reaction R02777.

[Reaction sequence 25 (genes listed for only part of it)]
1) beta-D-Glucose 6-phosphate <=> D-Glucono-1,5-lactone 6-phosphate. Reaction R02736 (zwf), as in step 1 of reaction sequence 9. Alternatively: Reaction R10907 (zwf), as in step 1 of reaction sequence 9.
2) D-Glucono-1,5-lactone 6-phosphate <=> 6-Phospho-D-gluconate. Reaction R02035 (pgl), as in step 2 of reaction sequence 9.
3) 6-Phospho-D-gluconate <=> D-Ribulose 5-phosphate. Reaction R01528 (gnd), as in step 3 of reaction sequence 9. Alternatively: Reaction R10221 (gnd), as in step 3 of reaction sequence 9.
4) D-Ribulose 5-phosphate <=> D-Xylulose 5-phosphate. Reaction R01529 (rpe), as in step 4 of reaction sequence 12.
5) From the product of step 3: D-Ribulose 5-phosphate <=> D-Ribose 5-phosphate. Reaction R01056.
6) D-Ribose 5-phosphate + D-Xylulose 5-phosphate <=> Sedoheptulose 7-phosphate + D-Glyceraldehyde 3-phosphate. Reaction R01641 (tkt), as in step 3 of reaction sequence 12.
7) Sedoheptulose 7-phosphate + D-Glyceraldehyde 3-phosphate <=> D-Erythrose 4-phosphate + D-Fructose 6-phosphate. Reaction R08575 (tal), as in step 2 of reaction sequence 12.
8) D-Erythrose 4-phosphate + D-Xylulose 5-phosphate <=> D-Fructose 6-phosphate + D-Glyceraldehyde 3-phosphate. Reaction R01067 (tkt), as in step 1 of reaction sequence 12.
9) D-Fructose 6-phosphate <=> alpha-D-Glucose 6-phosphate. alpha-D-Glucose 6-phosphate <=> D-Fructose 6-phosphate (R13199, EC 5.3.1.9). Catalysed by glucose-6-phosphate isomerase: pgi (SHK17_12060).
10) alpha-D-Glucose 6-phosphate <=> beta-D-Glucose 6-phosphate (R02739, EC 5.3.1.9). Catalysed by glucose-6-phosphate isomerase: pgi.

[Reaction sequence 26 (genes listed for only part of it)]
1) L-Glutamate <=> L-Glutamyl-tRNA(Glu). tRNA(Glu) + L-Glutamate + ATP <=> L-Glutamyl-tRNA(Glu) + Diphosphate + AMP (R05578, EC 6.1.1.17). Catalysed by glutamyl-tRNA synthetase: gltX (SHK17_14255).
2) L-Glutamyl-tRNA(Glu) <=> (S)-4-Amino-5-oxopentanoate. Reaction R04109.
3) (S)-4-Amino-5-oxopentanoate <=> 5-Aminolevulinate. Reaction R02272.
4) 5-Aminolevulinate <=> Porphobilinogen. 2 5-Aminolevulinate <=> Porphobilinogen + 2 H2O (R00036, EC 4.2.1.24). Catalysed by porphobilinogen synthase: hemB (SHK17_02680).
5) Porphobilinogen <=> Hydroxymethylbilane. 4 Porphobilinogen + H2O <=> Hydroxymethylbilane + 4 Ammonia (R00084, EC 2.5.1.61). Catalysed by hydroxymethylbilane synthase: hemC (SHK17_02670).
6) Hydroxymethylbilane <=> Uroporphyrinogen III. Reaction R03165.
7) Uroporphyrinogen III <=> Coproporphyrinogen III. Uroporphyrinogen III <=> Coproporphyrinogen III + 4 CO2 (R03197, EC 4.1.1.37). Catalysed by uroporphyrinogen decarboxylase: hemE (SHK17_17105).
8) Coproporphyrinogen III <=> Protoporphyrinogen IX. Reaction R03220 or R06895.
9) Protoporphyrinogen IX <=> Protoporphyrin. Protoporphyrinogen IX + 3 Oxygen <=> Protoporphyrin + 3 Hydrogen peroxide (R03222, EC 1.3.3.4). Catalysed by protoporphyrinogen/coproporphyrinogen III oxidase: hemG (SHK17_17065).
10) Protoporphyrin <=> Heme. Reaction R00310.

[Reaction sequence 27 (genes listed for only part of it)]
1) L-Glutamyl-tRNA(Glu) <=> (S)-4-Amino-5-oxopentanoate. Reaction R04109.
2) (S)-4-Amino-5-oxopentanoate <=> 5-Aminolevulinate. Reaction R02272.
3) 5-Aminolevulinate <=> Porphobilinogen. Reaction R00036 (hemB), as in step 4 of reaction sequence 26.
4) Porphobilinogen <=> Hydroxymethylbilane. Reaction R00084 (hemC), as in step 5 of reaction sequence 26.
5) Hydroxymethylbilane <=> Uroporphyrinogen III. Reaction R03165.
6) Uroporphyrinogen III <=> Precorrin 2. 2 S-Adenosyl-L-methionine + Uroporphyrinogen III <=> 2 S-Adenosyl-L-homocysteine + Precorrin 2 (R03194, EC 2.1.1.107). Catalysed by uroporphyrin-III C-methyltransferase / precorrin-2 dehydrogenase / sirohydrochlorin ferrochelatase: cobA (SHK17_11750).
7) Precorrin 2 <=> Sirohydrochlorin. Precorrin 2 + NAD+ <=> Sirohydrochlorin + NADH + H+ (R03947, EC 1.3.1.76). Catalysed by uroporphyrin-III C-methyltransferase / precorrin-2 dehydrogenase / sirohydrochlorin ferrochelatase: cobA.
8) Sirohydrochlorin <=> Siroheme. Siroheme + 2 H+ <=> Fe2+ + Sirohydrochlorin (R02864, EC 4.99.1.4). Catalysed by uroporphyrin-III C-methyltransferase / precorrin-2 dehydrogenase / sirohydrochlorin ferrochelatase: cobA.

[Reaction sequence 28 (genes listed for only part of it)]
1) L-Glutamyl-tRNA(Glu) <=> (S)-4-Amino-5-oxopentanoate. Reaction R04109.
2) (S)-4-Amino-5-oxopentanoate <=> 5-Aminolevulinate. Reaction R02272.
3) 5-Aminolevulinate <=> Porphobilinogen. Reaction R00036 (hemB), as in step 4 of reaction sequence 26.
4) Porphobilinogen <=> Hydroxymethylbilane. Reaction R00084 (hemC), as in step 5 of reaction sequence 26.
5) Hydroxymethylbilane <=> Uroporphyrinogen III. Reaction R03165.
6) Uroporphyrinogen III <=> Coproporphyrinogen III. Reaction R03197 (hemE), as in step 7 of reaction sequence 26.
7) Coproporphyrinogen III <=> Coproporphyrin III. Coproporphyrinogen III + 3 Oxygen <=> Coproporphyrin III + 3 Hydrogen peroxide (R04178, EC 1.3.3.15). Catalysed by protoporphyrinogen/coproporphyrinogen III oxidase: hemG.
8) Coproporphyrin III <=> Fe-coproporphyrin III. Reaction R11329.
9) Fe-coproporphyrin III <=> Heme. Fe-coproporphyrin III + 2 Hydrogen peroxide <=> Heme + 2 CO2 + 4 H2O (R11522, EC 1.3.98.5). Catalysed by hydrogen peroxide-dependent heme synthase: hemQ (SHK17_17060).

[Reaction sequence 29 (genes listed for only part of it)]
1) ADP <=> dADP. Reaction R02017.
2) dADP <=> dATP. ATP + dADP <=> ADP + dATP (R01137, EC 2.7.4.6). Catalysed by nucleoside-diphosphate kinase: ndk.
3) New starting compound: GDP <=> dGDP. Reaction R02019.
4) dGDP <=> dGTP. ATP + dGDP <=> ADP + dGTP (R01857, EC 2.7.4.6). Catalysed by nucleoside-diphosphate kinase: ndk.
5) New starting compound: CDP <=> dCDP. Reaction R02024.
6) dCDP <=> dCTP. ATP + dCDP <=> ADP + dCTP (R02326, EC 2.7.4.6). Catalysed by nucleoside-diphosphate kinase: ndk.
7) New starting compound: UDP <=> dUDP. Reaction R02018.
8) dUDP <=> dUTP. ATP + dUDP <=> ADP + dUTP (R02331, EC 2.7.4.6). Catalysed by nucleoside-diphosphate kinase: ndk.

[Reaction sequence 30 (genes listed for only part of it)]
1) 5-Amino-6-(1-D-ribitylamino)uracil <=> 5-Amino-5-(4-hydroxybenzyl)-6-(D-ribitylimino)-5,6-dihydrouracil. Reaction R12161.
2) 5-Amino-5-(4-hydroxybenzyl)-6-(D-ribitylimino)-5,6-dihydrouracil <=> 7,8-Didemethyl-8-hydroxy-5-deazariboflavin. Reaction R12162.
3) New starting compound: (2S)-2-Phospholactate <=> (2S)-Lactyl-2-diphospho-5'-guanosine. (2S)-2-Phospholactate + GTP <=> (2S)-Lactyl-2-diphospho-5'-guanosine + Diphosphate (R09397, EC 2.7.7.68). Catalysed by 2-phospho-L-lactate/phosphoenolpyruvate guanylyltransferase: cofC (SHK17_14165).
4) (2S)-Lactyl-2-diphospho-5'-guanosine + 7,8-Didemethyl-8-hydroxy-5-deazariboflavin <=> Coenzyme F420-0. 7,8-Didemethyl-8-hydroxy-5-deazariboflavin + (2S)-Lactyl-2-diphospho-5'-guanosine <=> Coenzyme F420-0 + GMP (R09398, EC 2.7.8.28). Catalysed by LPPG:FO 2-phospho-L-lactate transferase: cofD (SHK17_05420).
5) Coenzyme F420-0 <=> Coenzyme F420-1. Coenzyme F420-0 + GTP + L-Glutamate <=> Coenzyme F420-1 + GDP + Orthophosphate (R09399, EC 6.3.2.31). Catalysed by dehydro coenzyme F420 reductase / coenzyme F420-0:L-glutamate ligase / coenzyme F420-1:gamma-L-glutamate ligase: cofE (SHK17_05415).
6) Coenzyme F420-1 <=> Coenzyme F420. Coenzyme F420-1 + GTP + L-Glutamate <=> Coenzyme F420 + GDP + Orthophosphate (R09400, EC 6.3.2.34). Catalysed by dehydro coenzyme F420 reductase / coenzyme F420-0:L-glutamate ligase / coenzyme F420-1:gamma-L-glutamate ligase: cofE.

[Reaction sequence 31 (genes listed for only part of it)]
1) D-Glucose 1-phosphate <=> ADP-glucose. Reaction R00948.
2) ADP-glucose <=> Amylose. Reaction R02421.
3) Amylose <=> Starch (R02110, EC 2.4.1.18). Catalysed by 1,4-alpha-glucan branching enzyme: glgB (SHK17_06945).
4) Starch <=> Maltodextrin. Starch + n H2O <=> (n+1) Maltodextrin (R11261, EC 3.2.1.68). Catalysed by isoamylase: glgX (SHK17_06985), glgX (SHK17_15620).
5) Maltodextrin <=> 1-alpha-D-[(1->4)-alpha-D-Glucosyl](n-1)-alpha-D-glucopyranoside (R01824, EC 5.4.99.15). Catalysed by (1->4)-alpha-D-glucan 1-alpha-D-glucosylmutase: treY (SHK17_15615).
6) 1-alpha-D-[(1->4)-alpha-D-Glucosyl](n-1)-alpha-D-glucopyranoside <=> alpha,alpha-Trehalose. 1-alpha-D-[(1->4)-alpha-D-Glucosyl](n-1)-alpha-D-glucopyranoside + H2O <=> alpha,alpha-Trehalose + Maltodextrin (R11256, EC 3.2.1.141). Catalysed by maltooligosyltrehalose trehalohydrolase: treZ (SHK17_15610).

[Reaction sequence 32 (genes listed for only part of it)]
1) UDP <=> dUDP. Reaction R02018.
2) dUDP <=> dUTP. Reaction R02331 (ndk), as in step 8 of reaction sequence 29.
3) dUTP <=> dUMP. dUTP + H2O <=> dUMP + Diphosphate (R02100, EC 3.6.1.23). Catalysed by dUTP diphosphatase: dut (SHK17_09500).
4) dUMP <=> dTMP. Reaction R02101 or R06613.
5) dTMP <=> dTDP. ATP + dTMP <=> ADP + dTDP (R02094, EC 2.7.4.9). Catalysed by dTMP kinase: tmk (SHK17_01715).
6) dTDP <=> dTTP. ATP + dTDP <=> ADP + dTTP (R02093, EC 2.7.4.6). Catalysed by nucleoside-diphosphate kinase: ndk.

[Reaction sequence 33 (genes listed for only part of it)]
1) Chorismate <=> Anthranilate. Reaction R00985 or R00986.
2) Anthranilate <=> N-(5-Phospho-D-ribosyl)anthranilate. Reaction R01073.
3) N-(5-Phospho-D-ribosyl)anthranilate <=> 1-(2-Carboxyphenylamino)-1-deoxy-D-ribulose 5-phosphate (R03509, EC 5.3.1.24). Catalysed by phosphoribosyl isomerase A: priA.
4) 1-(2-Carboxyphenylamino)-1-deoxy-D-ribulose 5-phosphate <=> Indoleglycerol phosphate. 1-(2-Carboxyphenylamino)-1-deoxy-D-ribulose 5-phosphate <=> Indoleglycerol phosphate + CO2 + H2O (R03508, EC 4.1.1.48). Catalysed by indole-3-glycerol phosphate synthase: trpC (SHK17_09045).
5) Indoleglycerol phosphate <=> L-Tryptophan. L-Serine + Indoleglycerol phosphate <=> L-Tryptophan + D-Glyceraldehyde 3-phosphate + H2O (R02722, EC 4.2.1.20). Catalysed by tryptophan synthase alpha chain: trpA (SHK17_09055); tryptophan synthase beta chain: trpB (SHK17_09050).

[Reaction sequence 34 (genes listed for only part of it)]
1) UMP <=> UDP. ATP + UMP <=> ADP + UDP (R00158, EC 2.7.4.22). Catalysed by uridylate kinase: pyrH (SHK17_13880).
2) UDP <=> UTP. ATP + UDP <=> ADP + UTP (R00156, EC 2.7.4.6). Catalysed by nucleoside-diphosphate kinase: ndk.
3) UTP <=> CTP. Reaction R00571 or R00573.
4) CTP <=> CDP. ATP + CDP <=> ADP + CTP (R00570, EC 2.7.4.6). Catalysed by nucleoside-diphosphate kinase: ndk.

[Reaction sequence 35 (genes listed for only part of it)]
1) L-Histidine <=> Urocanate. L-Histidine <=> Urocanate + Ammonia (R01168, EC 4.3.1.3). Catalysed by histidine ammonia-lyase: hutH (SHK17_19445).
2) Urocanate <=> 4-Imidazolone-5-propanoate. 4-Imidazolone-5-propanoate <=> Urocanate + H2O (R02914, EC 4.2.1.49). Catalysed by urocanate hydratase: hutU (SHK17_19440).
3) 4-Imidazolone-5-propanoate <=> N-Formimino-L-glutamate. 4-Imidazolone-5-propanoate + H2O <=> N-Formimino-L-glutamate (R02288, EC 3.5.2.7). Catalysed by imidazolonepropionase: hutI (SHK17_19305).
4) N-Formimino-L-glutamate <=> N-Formyl-L-glutamate. Reaction R02286.
5) N-Formyl-L-glutamate <=> L-Glutamate. Reaction R00525.

[Reaction sequence 36 (genes listed for only part of it)]
1) L-Aspartate <=> Iminoaspartate. Reaction R00481 or R07410 or R07407.
2) Iminoaspartate <=> Quinolinate. Quinolinate + 2 H2O + Orthophosphate <=> Iminoaspartate + Glycerone phosphate (R04292, EC 2.5.1.72). Catalysed by quinolinate synthase: nadA (SHK17_13560).
3) Quinolinate <=> Nicotinate D-ribonucleotide. Nicotinate D-ribonucleotide + Diphosphate + CO2 <=> Quinolinate + 5-Phospho-alpha-D-ribose 1-diphosphate (R03348, EC 2.4.2.19). Catalysed by nicotinate-nucleotide pyrophosphorylase (carboxylating): nadC (SHK17_02470).
4) Nicotinate D-ribonucleotide <=> Deamino-NAD+. ATP + Nicotinate D-ribonucleotide <=> Diphosphate + Deamino-NAD+ (R03005, EC 2.7.7.18). Catalysed by nicotinate-nucleotide adenylyltransferase: nadD (SHK17_07025).
5) Deamino-NAD+ <=> NAD+. Reaction R00189 or R00257.

[Reaction sequence 37 (genes listed for only part of it)]
1) Pyruvate <=> (R)-2-Methylmalate. Reaction R07399.
2) (R)-2-Methylmalate <=> 2-Methylmaleate. (R)-2-Methylmalate <=> 2-Methylmaleate + H2O (R03896, EC 4.2.1.35). Catalysed by 3-isopropylmalate/(R)-2-methylmalate dehydratase large subunit: leuC; 3-isopropylmalate/(R)-2-methylmalate dehydratase small subunit: leuD.
3) 2-Methylmaleate <=> D-erythro-3-Methylmalate. 2-Methylmaleate + H2O <=> D-erythro-3-Methylmalate (R03898, EC 4.2.1.35). Catalysed by 3-isopropylmalate/(R)-2-methylmalate dehydratase large subunit: leuC; 3-isopropylmalate/(R)-2-methylmalate dehydratase small subunit: leuD.
4) D-erythro-3-Methylmalate <=> 2-Oxobutanoate. 2-Oxobutanoate + CO2 + NADH + H+ <=> D-erythro-3-Methylmalate + NAD+ (R00994, EC 1.1.1.85). Catalysed by 3-isopropylmalate dehydrogenase: SHK17_14420.

[Reaction sequence 38 (genes listed for only part of it)]
1) GTP <=> (8S)-3',8-Cyclo-7,8-dihydroguanosine 5'-triphosphate. GTP + S-Adenosyl-L-methionine + Reduced acceptor <=> (8S)-3',8-Cyclo-7,8-dihydroguanosine 5'-triphosphate + 5'-Deoxyadenosine + L-Methionine + Acceptor (R09394, EC 4.1.99.22). Catalysed by GTP 3',8-cyclase: moaA (SHK17_11875).
2) (8S)-3',8-Cyclo-7,8-dihydroguanosine 5'-triphosphate <=> Precursor Z. (8S)-3',8-Cyclo-7,8-dihydroguanosine 5'-triphosphate + H2O <=> Precursor Z + Diphosphate (R11372, EC 4.6.1.17). Catalysed by cyclic pyranopterin monophosphate synthase: moaC (SHK17_17830).
3) Precursor Z <=> Molybdopterin. Precursor Z + 2 Thiocarboxy-[sulfur-carrier protein] <=> Molybdopterin + 2 Sulfur-carrier protein (R09395, EC 2.8.1.12). Catalysed by molybdopterin synthase catalytic subunit: SHK17_05975.
4) Molybdopterin <=> Adenylated molybdopterin. Reaction R09726.
5) Adenylated molybdopterin <=> Molybdoenzyme molybdenum cofactor. Reaction R09735.

[Reaction sequence 39 (genes listed for only part of it)]
1) L-Methionine <=> S-Adenosyl-L-methionine. Orthophosphate + Diphosphate + S-Adenosyl-L-methionine <=> ATP + L-Methionine + H2O (R00177, EC 2.5.1.6). Catalysed by S-adenosylmethionine synthetase: metK (SHK17_09740).
2) S-Adenosyl-L-methionine <=> S-Adenosyl-L-homocysteine. Reaction R04858.
3) S-Adenosyl-L-homocysteine <=> L-Homocysteine. S-Adenosyl-L-homocysteine + H2O <=> Adenosine + L-Homocysteine (R00192, EC 3.13.2.1). Catalysed by adenosylhomocysteinase: ahcY (SHK17_05495).
4) L-Serine + L-Homocysteine <=> L-Cystathionine. Reaction R01290.

[Reaction sequence 40 (genes listed for only part of it)]
1) IMP <=> Xanthosine 5'-phosphate. Reaction R01130.
2) Xanthosine 5'-phosphate <=> GMP. Reaction R01230 or R01231.
3) GMP <=> GDP. ATP + GMP <=> ADP + GDP (R00332, EC 2.7.4.8). Catalysed by guanylate kinase: gmk (SHK17_09725).
4) GDP <=> GTP. ATP + GDP <=> ADP + GTP (R00330, EC 2.7.4.6). Catalysed by nucleoside-diphosphate kinase: ndk.

[Reaction sequence 41 (genes listed for only part of it)]
1) D-Galactose <=> alpha-D-Galactose (R10619, EC 5.1.3.3). Catalysed by aldose 1-epimerase: SHK17_02020.
2) alpha-D-Galactose <=> alpha-D-Galactose 1-phosphate. ATP + alpha-D-Galactose <=> ADP + alpha-D-Galactose 1-phosphate (R01092, EC 2.7.1.6). Catalysed by galactokinase: galK (SHK17_16260).
3) alpha-D-Galactose 1-phosphate + UDP-glucose <=> UDP-alpha-D-galactose + D-Glucose 1-phosphate. Reaction R00955.
4) UDP-alpha-D-galactose <=> UDP-glucose. Reaction R00291.

[Reaction sequence 42]
1) Starch <=> D-Glucose 1-phosphate. Starch + Orthophosphate <=> Amylose + D-Glucose 1-phosphate (R02111, EC 2.4.1.1). Catalysed by glycogen phosphorylase: glgP (SHK17_06965); 4-alpha-glucanotransferase: malQ (SHK17_11870).
2) D-Glucose 1-phosphate <=> D-Glucose 6-phosphate (R08639, EC 5.4.2.2). Catalysed by phosphoglucomutase: pgm (SHK17_08930).

[Reaction sequence 43 (genes listed for only part of it)]
1) D-Mannose <=> D-Mannose 6-phosphate. Reaction R01326.
2) D-Mannose 6-phosphate <=> D-Mannose 1-phosphate (R01818, EC 5.4.2.8). Catalysed by phosphomannomutase: SHK17_05085.
3) D-Mannose 1-phosphate <=> GDP-mannose. GTP + D-Mannose 1-phosphate <=> Diphosphate + GDP-mannose (R00885, EC 2.7.7.13). Catalysed by mannose-1-phosphate guanylyltransferase: SHK17_01215.

[Further reactions]
Acetoacetyl-[acp] <=> (3R)-3-Hydroxybutanoyl-[acyl-carrier protein]. (3R)-3-Hydroxybutanoyl-[acyl-carrier protein] + NADP+ <=> Acetoacetyl-[acp] + NADPH + H+ (R04533, EC 1.1.1.100). Catalysed by 3-oxoacyl-[acyl-carrier protein] reductase: fabG (SHK17_15490).
3-Oxohexanoyl-[acp] <=> (3R)-3-Hydroxyhexanoyl-[acyl-carrier protein]. (3R)-3-Hydroxyhexanoyl-[acyl-carrier protein] + NADP+ <=> 3-Oxohexanoyl-[acp] + NADPH + H+ (R04953, EC 1.1.1.100). Catalysed by 3-oxoacyl-[acyl-carrier protein] reductase: fabG.
3-Oxooctanoyl-[acp] <=> (3R)-3-Hydroxyoctanoyl-[acyl-carrier protein]. (3R)-3-Hydroxyoctanoyl-[acyl-carrier protein] + NADP+ <=> 3-Oxooctanoyl-[acp] + NADPH + H+ (R04536, EC 1.1.1.100). Catalysed by 3-oxoacyl-[acyl-carrier protein] reductase: fabG.
3-Oxodecanoyl-[acp] <=> (3R)-3-Hydroxydecanoyl-[acyl-carrier protein]. (3R)-3-Hydroxydecanoyl-[acyl-carrier protein] + NADP+ <=> 3-Oxodecanoyl-[acp] + NADPH (R04534, EC 1.1.1.100). Catalysed by 3-oxoacyl-[acyl-carrier protein] reductase: fabG.
3-Oxododecanoyl-[acp] <=> (3R)-3-Hydroxydodecanoyl-[acyl-carrier protein]. (3R)-3-Hydroxydodecanoyl-[acyl-carrier protein] + NADP+ <=> 3-Oxododecanoyl-[acp] + NADPH + H+ (R04964, EC 1.1.1.100). Catalysed by 3-oxoacyl-[acyl-carrier protein] reductase: fabG.
3-Oxotetradecanoyl-[acp] <=> (3R)-3-Hydroxytetradecanoyl-[acyl-carrier protein]. (3R)-3-Hydroxytetradecanoyl-[acyl-carrier protein] + NADP+ <=> 3-Oxotetradecanoyl-[acp] + NADPH + H+ (R04566, EC 1.1.1.100). Catalysed by 3-oxoacyl-[acyl-carrier protein] reductase: fabG.
3-Oxohexadecanoyl-[acp] <=> (3R)-3-Hydroxypalmitoyl-[acyl-carrier protein]. (3R)-3-Hydroxypalmitoyl-[acyl-carrier protein] + NADP+ <=> 3-Oxohexadecanoyl-[acp] + NADPH + H+ (R04543, EC 1.1.1.100). Catalysed by 3-oxoacyl-[acyl-carrier protein] reductase: fabG.
(25R)-3alpha,7alpha,12alpha-Trihydroxy-5beta-cholestan-26-oyl-CoA <=> (25S)-3alpha,7alpha,12alpha-Trihydroxy-5beta-cholestan-26-oyl-CoA (R08734, EC 5.1.99.4). Catalysed by alpha-methylacyl-CoA racemase: SHK17_20280.
(25R)-3alpha,7alpha-Dihydroxy-5beta-cholestanoyl-CoA <=> (25S)-3alpha,7alpha-Dihydroxy-5beta-cholestanoyl-CoA (R08739, EC 5.1.99.4). Catalysed by alpha-methylacyl-CoA racemase: SHK17_20280.
3-Hydroxypropionyl-CoA <=> Propenoyl-CoA. 3-Hydroxypropionyl-CoA <=> Propenoyl-CoA + H2O (R03045, EC 4.2.1.17). Catalysed by 3-hydroxyacyl-CoA dehydrogenase / enoyl-CoA hydratase / 3-hydroxybutyryl-CoA epimerase: SHK17_20180.
(S)-Methylmalonyl-CoA <=> (R)-Methylmalonyl-CoA. (R)-Methylmalonyl-CoA <=> (S)-Methylmalonyl-CoA (R02765, EC 5.1.99.1). Catalysed by methylmalonyl-CoA/ethylmalonyl-CoA epimerase: mce (SHK17_06900).
Long-chain trans-2-enoyl-[acyl-carrier protein] => Long-chain acyl-[acyl-carrier protein]. Long-chain acyl-[acyl-carrier protein] + NAD+ <=> Long-chain trans-2-enoyl-[acyl-carrier protein] + NADH + H+ (R13261, EC 1.3.1.118). Catalysed by meromycolic acid enoyl-[acyl-carrier protein] reductase: fabI (SHK17_11845).
Very-long-chain trans-2-enoyl-[acyl-carrier protein] => Very-long-chain acyl-[acyl-carrier protein]. Very-long-chain acyl-[acyl-carrier protein] + NAD+ <=> Very-long-chain trans-2-enoyl-[acyl-carrier protein] + NADH + H+ (R13265, EC 1.3.1.118). Catalysed by meromycolic acid enoyl-[acyl-carrier protein] reductase: fabI.
Ultra-long-chain mono-unsaturated trans-2-enoyl-[acyl-carrier protein] <=> Ultra-long-chain mono-unsaturated acyl-[acyl-carrier protein]. Ultra-long-chain mono-unsaturated acyl-[acyl-carrier protein] + NAD+ <=> Ultra-long-chain mono-unsaturated trans-2-enoyl-[acyl-carrier protein] + NADH + H+ (R13269, EC 1.3.1.118). Catalysed by meromycolic acid enoyl-[acyl-carrier protein] reductase: fabI.
Ultra-long-chain di-unsaturated trans-2-enoyl-[acyl-carrier protein] <=> Ultra-long-chain di-unsaturated acyl-[acyl-carrier protein]. Ultra-long-chain di-unsaturated acyl-[acyl-carrier protein] + NAD+ <=> Ultra-long-chain di-unsaturated trans-2-enoyl-[acyl-carrier protein] + NADH + H+ (R13273, EC 1.3.1.118). Catalysed by meromycolic acid enoyl-[acyl-carrier protein] reductase: fabI.
OPC8-CoA <=> trans-2-Enoyl-OPC8-CoA. OPC8-CoA + FAD <=> trans-2-Enoyl-OPC8-CoA + FADH2 (R07888, EC 1.3.3.6). Catalysed by acyl-CoA oxidase: SHK17_02290.
OPC6-CoA <=> trans-2-Enoyl-OPC6-CoA. OPC6-CoA + FAD <=> trans-2-Enoyl-OPC6-CoA + FADH2 (R07892, EC 1.3.3.6). Catalysed by acyl-CoA oxidase: SHK17_02290.
OPC4-CoA <=> trans-2-Enoyl-OPC4-CoA. OPC4-CoA + FAD <=> trans-2-Enoyl-OPC4-CoA + FADH2 (R07896, EC 1.3.3.6). Catalysed by acyl-CoA oxidase: SHK17_02290.
Pyruvate <=> Phosphoenolpyruvate. ATP + Pyruvate + Orthophosphate <=> AMP + Phosphoenolpyruvate + Diphosphate (R00206, EC 2.7.9.1). Catalysed by pyruvate, orthophosphate dikinase: ppdK (SHK17_06935).
(2S)-Ethylmalonyl-CoA <=> (2R)-Ethylmalonyl-CoA (R09979, EC 5.1.99.1). Catalysed by methylmalonyl-CoA/ethylmalonyl-CoA epimerase: mce.
2-Oxoglutarate <=> L-Glutamate. L-Glutamate + NADP+ + H2O <=> 2-Oxoglutarate + Ammonia + NADPH + H+ (R00248, EC 1.4.1.13). Catalysed by glutamate synthase (NADPH) large chain: gltB (SHK17_09070).
D-Erythrose 4-phosphate + Glycerone phosphate <=> Sedoheptulose 1,7-bisphosphate. Sedoheptulose 1,7-bisphosphate <=> Glycerone phosphate + D-Erythrose 4-phosphate (R01829, EC 4.1.2.13). Catalysed by fructose-bisphosphate aldolase, class II: fbaA.
GTP <=> Formamidopyrimidine nucleoside triphosphate. GTP + H2O <=> Formamidopyrimidine nucleoside triphosphate (R00428, EC 3.5.4.16). Catalysed by GTP cyclohydrolase IA: folE (SHK17_02365).
Formamidopyrimidine nucleoside triphosphate <=> 2,5-Diaminopyrimidine nucleoside triphosphate. Formamidopyrimidine nucleoside triphosphate + H2O <=> 2,5-Diaminopyrimidine nucleoside triphosphate + Formate (R05046, EC 3.5.4.16). Catalysed by GTP cyclohydrolase IA: folE.
2,5-Diaminopyrimidine nucleoside triphosphate <=> 2,5-Diamino-6-(5'-triphosphoryl-3',4'-trihydroxy-2'-oxopentyl)-amino-4-oxopyrimidine (R05048, EC 3.5.4.16). Catalysed by GTP cyclohydrolase IA: folE.
2,5-Diamino-6-(5'-triphosphoryl-3',4'-trihydroxy-2'-oxopentyl)-amino-4-oxopyrimidine <=> 7,8-Dihydroneopterin 3'-triphosphate. 7,8-Dihydroneopterin 3'-triphosphate + H2O <=> 2,5-Diamino-6-(5'-triphosphoryl-3',4'-trihydroxy-2'-oxopentyl)-amino-4-oxopyrimidine (R04639, EC 3.5.4.16). Catalysed by GTP cyclohydrolase IA: folE.
7,8-Dihydroneopterin <=> 6-(Hydroxymethyl)-7,8-dihydropterin. 7,8-Dihydroneopterin <=> Glycolaldehyde + 6-(Hydroxymethyl)-7,8-dihydropterin (R03504, EC 4.1.2.25). Catalysed by 7,8-dihydroneopterin aldolase/epimerase/oxygenase: folB (SHK17_02375).
6-(Hydroxymethyl)-7,8-dihydropterin <=> 6-Hydroxymethyl-7,8-dihydropterin diphosphate. ATP + 6-(Hydroxymethyl)-7,8-dihydropterin <=> AMP + 6-Hydroxymethyl-7,8-dihydropterin diphosphate (R03503, EC 2.7.6.3). Catalysed by 2-amino-4-hydroxy-6-hydroxymethyldihydropteridine diphosphokinase: folK (SHK17_02380).
Cobalt-sirohydrochlorin <=> Cobalt-factor III. Cobalt-sirohydrochlorin + S-Adenosyl-L-methionine <=> Cobalt-factor III + S-Adenosyl-L-homocysteine (R05808, EC 2.1.1.151). Catalysed by precorrin-2 C20-methyltransferase / precorrin-3B C17-methyltransferase: SHK17_19025.
Cobalt-dihydro-precorrin 6 <=> Cobalt-precorrin 7. Cobalt-dihydro-precorrin 6 + S-Adenosyl-L-methionine <=> Cobalt-precorrin 7 + S-Adenosyl-L-homocysteine + CO2 (R07774, EC 2.1.1.196). Catalysed by precorrin-6B C5,15-methyltransferase / cobalt-precorrin-6B C5,C15-methyltransferase: cbiE (SHK17_19130).
Cobalt-precorrin 7 <=> Cobalt-precorrin 8. Cobalt-precorrin 7 + S-Adenosyl-L-methionine <=> Cobalt-precorrin 8 + S-Adenosyl-L-homocysteine (R07775, EC 2.1.1.289). Catalysed by precorrin-6B C5,15-methyltransferase / cobalt-precorrin-6B C5,C15-methyltransferase: cbiE.
Phosphoenolpyruvate <=> Pyruvate. ATP + Pyruvate <=> ADP + Phosphoenolpyruvate (R00200, EC 2.7.1.40). Catalysed by pyruvate kinase: pyk (SHK17_09080).
5-Aminopentanoate <=> 5-Oxopentanoate. 5-Aminopentanoate + 2-Oxoglutarate <=> 5-Oxopentanoate + L-Glutamate (R02274, EC 2.6.1.48). Catalysed by 4-aminobutyrate aminotransferase / (S)-3-amino-2-methylpropionate transaminase / 5-aminovalerate transaminase: gabT (SHK17_03870).
Isochorismate <=> 2-Succinyl-5-enolpyruvyl-6-hydroxy-3-cyclohexene-1-carboxylate. Isochorismate + 2-Oxoglutarate <=> 2-Succinyl-5-enolpyruvyl-6-hydroxy-3-cyclohexene-1-carboxylate + CO2 (R08165, EC 2.2.1.9). Catalysed by 2-succinyl-5-enolpyruvyl-6-hydroxy-3-cyclohexene-1-carboxylate synthase: menD (SHK17_02775).
2-Succinylbenzoyl-CoA <=> 1,4-Dihydroxy-2-naphthoyl-CoA. 2-Succinylbenzoyl-CoA <=> 1,4-Dihydroxy-2-naphthoyl-CoA + H2O (R07263, EC 4.1.3.36). Catalysed by naphthoate synthase: SHK17_00990.
L-Lysine <=> D-Lysine (R00460, EC 5.1.1.10). Catalysed by amino-acid racemase: SHK17_08960.

This pathway is Metabolic pathways - Nocardioides renjunii.
KEGG pathway nrn01100
